De Novo Triacylglycerol Biosynthesis TG(16:1(9Z)/22:6(4Z,7Z,10Z,13Z,16Z,19Z)/22:2(13Z,16Z)) (SMP0021656, PW022531)

Organism: Homo sapiens
Category: Metabolite Pathway / Metabolic

Summary
A triglyceride (TG, triacylglycerol, TAG, or triacylglyceride) is an ester derived from glycerol and three fatty acids. Triglycerides are the main constituents of body fat in humans and other animals, as well as vegetable fat. They are also present in the blood to enable the bidirectional transference of adipose fat and blood glucose from the liver, and are a major component of human skin oils. (Wikipedia) De novo biosynthesis of triglycerides is also known as the phosphatidic acid pathway, and it is mainly associated with the liver and adipose tissue. All membrane-localized enzymes are coloured dark green in the image. First, dihydroxyacetone phosphate (or glycerone phosphate) from glycolysis is used by the cytosolic enzyme glycerol-3-phosphate dehydrogenase [NAD(+)] to synthesize sn-glycerol 3-phosphate. Second, the mitochondrial outer membrane enzyme glycerol-3-phosphate acyltransferase esterifies an acyl-group to the sn-1 position of sn-glycerol 3-phosphate to form 1-acyl-sn-glycerol 3-phosphate (lysophosphatidic acid or LPA). The next three steps are localized to the endoplasmic reticulum membrane. The enzyme 1-acyl-sn-glycerol-3-phosphate acyltransferase converts LPA into phosphatidic acid (1,2-diacyl-sn-glycerol 3-phosphate) by esterifying an acyl-group to the sn-2 position of the glycerol backbone. Next, magnesium-dependent phosphatidate phosphatase catalyzes the conversion of phosphatidic acid into diacylglycerol. Last, the enzyme diacylglycerol O-acyltransferase synthesizes triacylglycerol from diacylglycerol and a fatty acyl-CoA.

Steps
1. NADH + Dihydroxyacetone phosphate + Hydrogen Ion => NAD + Glycerol 3-phosphate; catalysed by Glycerol-3-phosphate dehydrogenase [NAD(+)], cytoplasmic (GPD1)
2. Palmitoleyl-CoA + Glycerol 3-phosphate => Coenzyme A + LPA(16:1(9Z)/0:0); catalysed by Glycerol-3-phosphate acyltransferase 1, mitochondrial (GPAM)
3. Docosahexaenoyl-CoA + LPA(16:1(9Z)/0:0) => Coenzyme A + PA(16:1(9Z)/22:6(4Z,7Z,10Z,13Z,16Z,19Z)); catalysed by 1-acyl-sn-glycerol-3-phosphate acyltransferase alpha (AGPAT1)
4. PA(16:1(9Z)/22:6(4Z,7Z,10Z,13Z,16Z,19Z)) + Water => DG(16:1(9Z)/22:6(4Z,7Z,10Z,13Z,16Z,19Z)/0:0) + Phosphate; catalysed by Phosphatidate phosphatase LPIN1 (LPIN1)
5. DG(16:1(9Z)/22:6(4Z,7Z,10Z,13Z,16Z,19Z)/0:0) + Docosadienoyl-CoA => Coenzyme A + TG(16:1(9Z)/22:6(4Z,7Z,10Z,13Z,16Z,19Z)/22:2(13Z,16Z)); catalysed by Diacylglycerol O-acyltransferase 1 (DGAT1)

Linked pathways
Glycolysis via Dihydroxyacetone phosphate

Proteins
Glycerol-3-phosphate acyltransferase 1, mitochondrial (GPAM, Q9HCL2); Glycerol-3-phosphate dehydrogenase [NAD(+)], cytoplasmic (GPD1, P21695); 1-acyl-sn-glycerol-3-phosphate acyltransferase alpha (AGPAT1, Q99943); Diacylglycerol O-acyltransferase 1 (DGAT1, O75907); Phosphatidate phosphatase LPIN1 (LPIN1, Q14693)

Metabolites
Coenzyme A; DG(16:1(9Z)/22:6(4Z,7Z,10Z,13Z,16Z,19Z)/0:0); Dihydroxyacetone phosphate; Docosadienoyl-CoA; Docosahexaenoyl-CoA; Glycerol 3-phosphate; Hydrogen Ion; LPA(16:1(9Z)/0:0); NAD; NADH; PA(16:1(9Z)/22:6(4Z,7Z,10Z,13Z,16Z,19Z)); Palmitoleyl-CoA; Phosphate; TG(16:1(9Z)/22:6(4Z,7Z,10Z,13Z,16Z,19Z)/22:2(13Z,16Z)); Water

References
PMID 18238778, PMID 21873652, PMID 16214399, PMID 8944226, PMID 24549054, PMID 7772607, PMID 14702039, PMID 17974005